# Biosynthesis of secondary metabolites - Mycolicibacterium smegmatis INHR1 (part 3 of 3)
KEGG pathway msn01110
Organism: Mycolicibacterium smegmatis INHR1 (Prokaryotes > Bacteria > Actinomycetota > Mycolicibacterium)
Derived from the reference map by orthology, which does not show that the pathway is active here.

Further reactions:
D-Glyceraldehyde 3-phosphate <=> 3-Phospho-D-glyceroyl phosphate. D-Glyceraldehyde 3-phosphate + Orthophosphate + NAD+ <=> 3-Phospho-D-glyceroyl phosphate + NADH + H+ (R01061, EC 1.2.1.12). Catalysed by glyceraldehyde 3-phosphate dehydrogenase (phosphorylating): LI99_15350.
D-Glyceraldehyde 3-phosphate + D-Fructose 6-phosphate <=> D-Erythrose 4-phosphate + D-Xylulose 5-phosphate. D-Fructose 6-phosphate + D-Glyceraldehyde 3-phosphate <=> D-Erythrose 4-phosphate + D-Xylulose 5-phosphate (R01067, EC 2.2.1.1). Catalysed by transketolase: LI99_10780, LI99_10785, LI99_15440, LI99_21965.
D-Glyceraldehyde 3-phosphate + Sedoheptulose 7-phosphate <=> D-Xylulose 5-phosphate + D-Ribose 5-phosphate. Sedoheptulose 7-phosphate + D-Glyceraldehyde 3-phosphate <=> D-Ribose 5-phosphate + D-Xylulose 5-phosphate (R01641, EC 2.2.1.1). Catalysed by transketolase: LI99_10780, LI99_10785, LI99_15440, LI99_21965.
D-Ribose 5-phosphate <=> 5-Phospho-alpha-D-ribose 1-diphosphate. ATP + D-Ribose 5-phosphate <=> AMP + 5-Phospho-alpha-D-ribose 1-diphosphate (R01049, EC 2.7.6.1). Catalysed by ribose-phosphate pyrophosphokinase: LI99_26825.
D-Ribose 5-phosphate <=> D-Ribulose 5-phosphate (R01056, EC 5.3.1.6). Catalysed by ribose 5-phosphate isomerase B: LI99_16270, LI99_23165, LI99_33540.
D-Glyceraldehyde 3-phosphate + Sedoheptulose 7-phosphate <=> D-Erythrose 4-phosphate + D-Fructose 6-phosphate. Sedoheptulose 7-phosphate + D-Glyceraldehyde 3-phosphate <=> D-Erythrose 4-phosphate + D-Fructose 6-phosphate (R08575, EC 2.2.1.2). Catalysed by transaldolase: LI99_15435, LI99_21860.
D-Fructose 6-phosphate <=> D-Fructose 1,6-bisphosphate. D-Fructose 1,6-bisphosphate + H2O <=> D-Fructose 6-phosphate + Orthophosphate (R00762, EC 3.1.3.11). Catalysed by fructose-1,6-bisphosphatase II: LI99_25915.
D-Fructose 6-phosphate <=> D-Fructose 1,6-bisphosphate. Diphosphate + D-Fructose 6-phosphate <=> Orthophosphate + D-Fructose 1,6-bisphosphate (R00764, EC 2.7.1.90). Catalysed by ATP-dependent phosphofructokinase / diphosphate-dependent phosphofructokinase: LI99_11765.
L-2-Aminoadipate <=> 2-Oxoadipate. L-2-Aminoadipate + 2-Oxoglutarate <=> 2-Oxoadipate + L-Glutamate (R01939, EC 2.6.1.39). Catalysed by 2-aminoadipate transaminase: LI99_12410.
2-Oxoadipate <=> Glutaryl-CoA. 2-Oxoadipate + CoA + NAD+ <=> Glutaryl-CoA + CO2 + NADH + H+ (R01933, EC 1.2.1.-). Catalysed by dihydrolipoyl dehydrogenase: LI99_04490.
Glutaryl-CoA <=> Crotonoyl-CoA. Glutaryl-CoA + Electron-transferring flavoprotein <=> Crotonoyl-CoA + Reduced electron-transferring flavoprotein + CO2 (R02488, EC 1.3.8.6). Catalysed by glutaryl-CoA dehydrogenase: LI99_12275, LI99_26050, LI99_33050.
Indole <=> L-Tryptophan. L-Serine + Indole <=> L-Tryptophan + H2O (R00674, EC 4.2.1.20). Catalysed by tryptophan synthase alpha chain: LI99_16020; tryptophan synthase beta chain: LI99_16015; tryptophan synthase beta chain: LI99_16450.
Urea <=> Urea-1-carboxylate. ATP + Urea + HCO3- <=> ADP + Orthophosphate + Urea-1-carboxylate (R00774, EC 6.3.4.6). Catalysed by urea/guanidine carboxylase: LI99_10890.
Urea-1-carboxylate <=> CO2. Urea-1-carboxylate + H2O <=> 2 CO2 + 2 Ammonia (R00005, EC 3.5.1.54). Catalysed by allophanate hydrolase: LI99_10895.
L-Arginine <=> L-Citrulline. L-Arginine + H2O <=> L-Citrulline + Ammonia (R00552, EC 3.5.3.6). Catalysed by arginine deiminase: LI99_07025, LI99_26935.
L-Arginine <=> Agmatine. L-Arginine <=> Agmatine + CO2 (R00566, EC 4.1.1.19). Catalysed by arginine decarboxylase: LI99_01330.
Agmatine <=> N-Carbamoylputrescine. Agmatine + H2O <=> N-Carbamoylputrescine + Ammonia (R01416, EC 3.5.3.12). Catalysed by agmatine deiminase: LI99_02205.
Propanoyl-CoA <=> (S)-Methylmalonyl-CoA. ATP + Propanoyl-CoA + HCO3- <=> ADP + Orthophosphate + (S)-Methylmalonyl-CoA (R01859, EC 6.4.1.3). Catalysed by acetyl-CoA/propionyl-CoA/long-chain acyl-CoA carboxylase, biotin carboxylase, biotin carboxyl carrier protein: LI99_09010; acetyl-CoA/propionyl-CoA carboxylase carboxyl transferase subunit: LI99_21460; propionyl-CoA/long-chain acyl-CoA carboxylase carboxyl transferase subunit: LI99_09040; acyl-CoA carboxylase epsilon subunit: LI99_09035.
Prephenate <=> 3-(4-Hydroxyphenyl)pyruvate. Prephenate + NAD+ <=> 3-(4-Hydroxyphenyl)pyruvate + CO2 + NADH + H+ (R01728, EC 1.3.1.12). Catalysed by prephenate dehydrogenase: LI99_31300.
Isocitrate <=> Oxalosuccinate. Isocitrate + NADP+ <=> Oxalosuccinate + NADPH + H+ (R01899, EC 1.1.1.42). Catalysed by isocitrate dehydrogenase: LI99_08265.
Oxalosuccinate <=> 2-Oxoglutarate. Oxalosuccinate <=> 2-Oxoglutarate + CO2 (R00268, EC 1.1.1.42). Catalysed by isocitrate dehydrogenase: LI99_08265.
(S)-Malate <=> Oxaloacetate. (S)-Malate + Quinone <=> Oxaloacetate + Hydroquinone (R00361, EC 1.1.5.4). Catalysed by malate dehydrogenase (quinone): LI99_13005.
(S)-Malate <=> Fumarate. (S)-Malate <=> Fumarate + H2O (R01082, EC 4.2.1.2). Catalysed by fumarate hydratase, class I: LI99_14860; fumarate hydratase, class II: aspA (LI99_25920).
D-Glucose 1-phosphate <=> alpha-D-Glucose 6-phosphate (R00959, EC 5.4.2.2). Catalysed by phosphoglucomutase: LI99_10640.
alpha-D-Glucose 6-phosphate <=> beta-D-Glucose 6-phosphate (R02739, EC 5.3.1.9). Catalysed by glucose-6-phosphate isomerase: LI99_27390.
beta-D-Glucose 6-phosphate <=> D-Glucono-1,5-lactone 6-phosphate. beta-D-Glucose 6-phosphate + NADP+ <=> D-Glucono-1,5-lactone 6-phosphate + NADPH + H+ (R02736, EC 1.1.1.363, 1.1.1.49). Catalysed by glucose-6-phosphate 1-dehydrogenase: LI99_01575, LI99_15430.
D-Glucono-1,5-lactone 6-phosphate <=> 6-Phospho-D-gluconate. D-Glucono-1,5-lactone 6-phosphate + H2O <=> 6-Phospho-D-gluconate (R02035, EC 3.1.1.31). Catalysed by 6-phosphogluconolactonase: LI99_15420.
6-Phospho-D-gluconate <=> D-Ribulose 5-phosphate. 6-Phospho-D-gluconate + NADP+ <=> D-Ribulose 5-phosphate + CO2 + NADPH + H+ (R01528, EC 1.1.1.44). Catalysed by 6-phosphogluconate dehydrogenase: LI99_00010, LI99_18065.
6-Phospho-D-gluconate <=> D-Ribulose 5-phosphate. 6-Phospho-D-gluconate + NAD+ <=> D-Ribulose 5-phosphate + CO2 + NADH + H+ (R10221, EC 1.1.1.343). Catalysed by 6-phosphogluconate dehydrogenase: LI99_00010, LI99_18065.
beta-D-Glucose 6-phosphate <=> D-Glucono-1,5-lactone 6-phosphate. beta-D-Glucose 6-phosphate + NAD+ <=> D-Glucono-1,5-lactone 6-phosphate + NADH + H+ (R10907, EC 1.1.1.363). Catalysed by glucose-6-phosphate 1-dehydrogenase: LI99_01575, LI99_15430.
alpha-D-Glucose 6-phosphate <=> beta-D-Fructose 6-phosphate (R02740, EC 5.3.1.9). Catalysed by glucose-6-phosphate isomerase: LI99_27390.
alpha-D-Glucose 6-phosphate <=> D-Fructose 6-phosphate (R13199, EC 5.3.1.9). Catalysed by glucose-6-phosphate isomerase: LI99_27390.
D-Glucose 1-phosphate <=> D-Glucose 6-phosphate (R08639, EC 5.4.2.2). Catalysed by phosphoglucomutase: LI99_10640.
D-Glucose 6-phosphate <=> D-Glucose. ATP + D-Glucose <=> ADP + D-Glucose 6-phosphate (R00299, EC 2.7.1.2). Catalysed by glucokinase: LI99_06795.
D-Glucono-1,5-lactone <=> D-Gluconic acid. D-Glucono-1,5-lactone + H2O <=> D-Gluconic acid (R01519, EC 3.1.1.17). Catalysed by gluconolactonase: LI99_06345.
D-Gluconic acid <=> 6-Phospho-D-gluconate. ATP + D-Gluconic acid <=> ADP + 6-Phospho-D-gluconate (R01737, EC 2.7.1.12). Catalysed by gluconokinase: LI99_02245.
D-Glucose 6-phosphate <=> D-Fructose 6-phosphate (R00771, EC 5.3.1.9). Catalysed by glucose-6-phosphate isomerase: LI99_27390.
D-Glucose 6-phosphate <=> 1D-myo-Inositol 3-phosphate (R07324, EC 5.5.1.4). Catalysed by myo-inositol-1-phosphate synthase: LI99_34120.
1D-myo-Inositol 3-phosphate <=> myo-Inositol. 1D-myo-Inositol 3-phosphate + H2O <=> myo-Inositol + Orthophosphate (R01187, EC 3.1.3.25). Catalysed by myo-inositol-1(or 4)-monophosphatase: LI99_13730, LI99_15500, LI99_15965.
myo-Inositol <=> 2,4,6/3,5-Pentahydroxycyclohexanone. myo-Inositol + NAD+ <=> 2,4,6/3,5-Pentahydroxycyclohexanone + NADH + H+ (R01183, EC 1.1.1.18). Catalysed by myo-inositol 2-dehydrogenase / D-chiro-inositol 1-dehydrogenase: LI99_23005, LI99_23080.
Starch <=> D-Glucose 1-phosphate. Starch + Orthophosphate <=> Amylose + D-Glucose 1-phosphate (R02111, EC 2.4.1.1). Catalysed by glycogen phosphorylase: LI99_24310; 4-alpha-glucanotransferase: LI99_18265.
Starch <=> Maltose + Dextrin. Starch <=> Dextrin + Maltose (R02112, EC 3.2.1.1, 3.2.1.133). Catalysed by cyclomaltodextrinase / maltogenic alpha-amylase / neopullulanase: LI99_17800; maltose alpha-D-glucosyltransferase / alpha-amylase: LI99_32210.
Maltodextrin <=> Maltose. Maltodextrin + H2O <=> Maltose (R11262, EC 3.2.1.1, 3.2.1.133). Catalysed by cyclomaltodextrinase / maltogenic alpha-amylase / neopullulanase: LI99_17800; maltose alpha-D-glucosyltransferase / alpha-amylase: LI99_32210.
alpha,alpha-Trehalose <=> D-Glucose. alpha,alpha-Trehalose + H2O <=> 2 D-Glucose (R00010, EC 3.2.1.28). Catalysed by alpha,alpha-trehalase: LI99_22445.
L-Homoserine <=> O-Succinyl-L-homoserine. Succinyl-CoA + L-Homoserine <=> CoA + O-Succinyl-L-homoserine (R01777, EC 2.3.1.46). Catalysed by homoserine O-acetyltransferase/O-succinyltransferase: LI99_08250, LI99_33465.
O-Succinyl-L-homoserine <=> Succinate + L-Cystathionine. O-Succinyl-L-homoserine + L-Cysteine <=> L-Cystathionine + Succinate (R03260, EC 2.5.1.48). Catalysed by cystathionine gamma-synthase: LI99_26045.
Succinate <=> Succinyl-CoA. ATP + Succinate + CoA <=> ADP + Orthophosphate + Succinyl-CoA (R00405, EC 6.2.1.5). Catalysed by succinyl-CoA synthetase alpha subunit: LI99_27315; succinyl-CoA synthetase beta subunit: LI99_27320.
Succinate <=> Fumarate. Quinone + Succinate <=> Hydroquinone + Fumarate (R02164, EC 1.3.5.1). Catalysed by succinate dehydrogenase flavoprotein subunit: sdhA (LI99_02080), LI99_08345, LI99_08455; succinate dehydrogenase iron-sulfur subunit: LI99_02075, LI99_08340; succinate dehydrogenase cytochrome b subunit: LI99_08355; succinate dehydrogenase membrane anchor subunit: LI99_08350.
L-Threonine <=> Glycine. L-Threonine <=> Glycine + Acetaldehyde (R00751, EC 4.1.2.48). Catalysed by threonine aldolase: LI99_22045.
L-Threonine <=> 2-Oxobutanoate. L-Threonine <=> 2-Oxobutanoate + Ammonia (R00996, EC 4.3.1.19). Catalysed by threonine dehydratase: LI99_15830, LI99_17585.
gamma-Carotene <=> Chlorobactene. gamma-Carotene + 2 Acceptor <=> Chlorobactene + 2 Reduced acceptor (R07541, EC 1.3.99.39). Catalysed by carotenoid phi-ring synthase / carotenoid chi-ring synthase: LI99_11650.
beta-Citronellol <=> (R)-(+)-Citronellal. beta-Citronellol + NAD+ <=> (R)-(+)-Citronellal + NADH + H+ (R10125, EC 1.1.1.-). Catalysed by citronellol/citronellal dehydrogenase: LI99_09455, LI99_24150.
Penicillin <=> Penicilloic acid. Penicillin + H2O <=> Penicilloic acid (R06363, EC 3.5.2.6). Catalysed by beta-lactamase class A: LI99_13230, LI99_30635.
Fe-coproporphyrin III <=> Coproporphyrin III. Fe-coproporphyrin III + 2 H+ <=> Coproporphyrin III + Fe2+ (R11329, EC 4.99.1.9). Catalysed by protoporphyrin/coproporphyrin ferrochelatase: LI99_15680.
Aminofructose 6-phosphate <=> Iminoerythrose 4-phosphate. Aminofructose 6-phosphate + D-Ribose 5-phosphate <=> Iminoerythrose 4-phosphate + Sedoheptulose 7-phosphate (R06590, EC 2.2.1.1). Catalysed by transketolase: LI99_10780, LI99_10785, LI99_15440, LI99_21965.
Cadaverine <=> 5-Aminopentanal. Cadaverine + H2O + Oxygen <=> 5-Aminopentanal + Ammonia + Hydrogen peroxide (R06740, EC 1.4.3.21). Catalysed by primary-amine oxidase: tynA, LI99_19115.
AMP <=> ADP. ATP + AMP <=> 2 ADP (R00127, EC 2.7.4.3). Catalysed by adenylate kinase: LI99_07415.
IMP <=> 1-(5'-Phosphoribosyl)-5-formamido-4-imidazolecarboxamide. IMP + H2O <=> 1-(5'-Phosphoribosyl)-5-formamido-4-imidazolecarboxamide (R01127, EC 3.5.4.10). Catalysed by phosphoribosylaminoimidazolecarboxamide formyltransferase / IMP cyclohydrolase: purH (LI99_27270).
IMP <=> Xanthosine 5'-phosphate. IMP + NAD+ + H2O <=> Xanthosine 5'-phosphate + NADH + H+ (R01130, EC 1.1.1.205). Catalysed by IMP dehydrogenase: LI99_08000, LI99_08005.
Xanthosine 5'-phosphate <=> Xanthine. Xanthosine 5'-phosphate + Diphosphate <=> Xanthine + 5-Phospho-alpha-D-ribose 1-diphosphate (R02142, EC 2.4.2.8). Catalysed by hypoxanthine phosphoribosyltransferase: LI99_30220.
Xanthosine 5'-phosphate <=> Xanthosine. Xanthosine 5'-phosphate + H2O <=> Xanthosine + Orthophosphate (R02719, EC 3.1.3.5). Catalysed by 5'-nucleotidase: LI99_12195; 5'/3'-nucleotidase: LI99_33705.
Xanthosine <=> Xanthine. Xanthosine + H2O <=> Xanthine + D-Ribose (R02143, EC 3.2.2.1). Catalysed by purine nucleosidase: LI99_08105.
Xanthosine <=> Xanthine. Xanthosine + Orthophosphate <=> Xanthine + alpha-D-Ribose 1-phosphate (R02297, EC 2.4.2.1). Catalysed by purine-nucleoside phosphorylase: LI99_08495.
L-Asparagine <=> L-Aspartate. L-Asparagine + H2O <=> L-Aspartate + Ammonia (R00485, EC 3.5.1.1). Catalysed by L-asparaginase: LI99_15780.
Sulfate <=> Adenylyl sulfate. ATP + Sulfate <=> Diphosphate + Adenylyl sulfate (R00529, EC 2.7.7.4). Catalysed by bifunctional enzyme CysN/CysC: LI99_24625; sulfate adenylyltransferase subunit 2: LI99_24630.
L-Asparagine <=> L-Aspartate. ATP + L-Aspartate + L-Glutamine + H2O <=> AMP + Diphosphate + L-Asparagine + L-Glutamate (R00578, EC 6.3.5.4). Catalysed by asparagine synthase (glutamine-hydrolysing): LI99_12910, LI99_21165.
N-Acetylornithine <=> L-Ornithine. N-Acetylornithine + H2O <=> Acetate + L-Ornithine (R00669, EC 3.5.1.16). Catalysed by acetylornithine deacetylase: LI99_12405, LI99_16910.
Ethanol <=> Acetaldehyde. Ethanol + NADP+ <=> Acetaldehyde + NADPH + H+ (R00746, EC 1.1.1.2). Catalysed by alcohol dehydrogenase (NADP+): LI99_05150, LI99_11525.
Ethanol <=> Acetaldehyde. Ethanol + NAD+ <=> Acetaldehyde + NADH + H+ (R00754, EC 1.1.1.1). Catalysed by alcohol dehydrogenase: LI99_10205; S-(hydroxymethyl)glutathione dehydrogenase / alcohol dehydrogenase: LI99_01090, LI99_29015; acetaldehyde dehydrogenase / alcohol dehydrogenase: LI99_01385; alcohol dehydrogenase, propanol-preferring: LI99_10205, LI99_17980, LI99_19465, LI99_33770.
5-Phosphoribosylamine <=> 5-Phospho-alpha-D-ribose 1-diphosphate. 5-Phosphoribosylamine + Diphosphate + L-Glutamate <=> L-Glutamine + 5-Phospho-alpha-D-ribose 1-diphosphate + H2O (R01072, EC 2.4.2.14). Catalysed by amidophosphoribosyltransferase: LI99_28685.
L-Leucine <=> 4-Methyl-2-oxopentanoate. L-Leucine + 2-Oxoglutarate <=> 4-Methyl-2-oxopentanoate + L-Glutamate (R01090, EC 2.6.1.42). Catalysed by branched-chain amino acid aminotransferase: LI99_21205.
Butanoyl-CoA <=> Crotonoyl-CoA. Butanoyl-CoA + FAD <=> FADH2 + Crotonoyl-CoA (R01175, EC 1.3.3.6, 1.3.8.7). Catalysed by acyl-CoA oxidase: LI99_22145; acyl-CoA dehydrogenase: LI99_00515, LI99_02630, LI99_03310, LI99_10320, LI99_10370, LI99_14320, LI99_16890, LI99_20215, LI99_23875, LI99_23905, LI99_23925, LI99_27145.
alpha-D-Glucose <=> beta-D-Glucose (R01602, EC 5.1.3.3). Catalysed by aldose 1-epimerase: LI99_03565.
beta-D-Glucose <=> beta-D-Glucose 6-phosphate. ATP + beta-D-Glucose <=> ADP + beta-D-Glucose 6-phosphate (R01600, EC 2.7.1.2). Catalysed by glucokinase: LI99_06795.
beta-D-Glucose <=> beta-D-Glucose 6-phosphate. Polyphosphate + beta-D-Glucose <=> Polyphosphate + beta-D-Glucose 6-phosphate (R02187, EC 2.7.1.63). Catalysed by polyphosphate glucokinase: LI99_13725.
Apo-[acyl-carrier protein] <=> Acyl-carrier protein. CoA + Apo-[acyl-carrier protein] <=> Adenosine 3',5'-bisphosphate + Acyl-carrier protein (R01625, EC 2.7.8.7). Catalysed by holo-[acyl-carrier protein] synthase: LI99_23535; enterobactin synthetase component D / holo-[acyl-carrier protein] synthase: LI99_13180.
alpha-D-Glucose <=> alpha-D-Glucose 6-phosphate. ATP + alpha-D-Glucose <=> ADP + alpha-D-Glucose 6-phosphate (R01786, EC 2.7.1.2). Catalysed by glucokinase: LI99_06795.
(S)-3-Hydroxybutanoyl-CoA <=> Acetoacetyl-CoA. (S)-3-Hydroxybutanoyl-CoA + NAD+ <=> Acetoacetyl-CoA + NADH + H+ (R01975, EC 1.1.1.35). Catalysed by 3-hydroxyacyl-CoA dehydrogenase / enoyl-CoA hydratase / 3-hydroxybutyryl-CoA epimerase: LI99_28290.
alpha-D-Glucose <=> alpha-D-Glucose 6-phosphate. Polyphosphate + alpha-D-Glucose <=> Polyphosphate + alpha-D-Glucose 6-phosphate (R02189, EC 2.7.1.63). Catalysed by polyphosphate glucokinase: LI99_13725.
N-Acetylornithine <=> N-Acetyl-L-glutamate 5-semialdehyde. N-Acetylornithine + 2-Oxoglutarate <=> N-Acetyl-L-glutamate 5-semialdehyde + L-Glutamate (R02283, EC 2.6.1.11). Catalysed by acetylornithine/N-succinyldiaminopimelate aminotransferase: LI99_18750.
Prunasin <=> Mandelonitrile. Prunasin + H2O <=> Mandelonitrile + D-Glucose (R02558, EC 3.2.1.21). Catalysed by beta-glucosidase: LI99_12720; beta-glucosidase: LI99_25440.
Long-chain acyl-CoA <=> Long-chain alcohol. Long-chain acyl-CoA + 2 NADPH + 2 H+ <=> Long-chain alcohol + 2 NADP+ + CoA (R10104, EC 1.2.1.84). Catalysed by alcohol-forming fatty acyl-CoA reductase: LI99_08110.
Long-chain alcohol <=> Wax ester. Long-chain acyl-CoA + Long-chain alcohol <=> CoA + Wax ester (R13459, EC 2.3.1.75). Catalysed by wax synthase / diacylglycerol O-acyltransferase: LI99_01455, LI99_09395, LI99_19560, LI99_19620, LI99_21305, LI99_23270, LI99_25930, LI99_31265.
(R,R)-Butane-2,3-diol <=> (R)-Acetoin. (R,R)-Butane-2,3-diol + NAD+ <=> (R)-Acetoin + NADH + H+ (R02946, EC 1.1.1.4). Catalysed by (R,R)-butanediol dehydrogenase / meso-butanediol dehydrogenase / diacetyl reductase: LI99_24835; meso-butanediol dehydrogenase / (S,S)-butanediol dehydrogenase / diacetyl reductase: LI99_15485, LI99_24830.
Prunasin <=> Amygdalin. Prunasin + D-Glucose <=> Amygdalin + H2O (R02985, EC 3.2.1.21). Catalysed by beta-glucosidase: LI99_12720; beta-glucosidase: LI99_25440.
(S)-3-Hydroxybutanoyl-CoA <=> Crotonoyl-CoA. (S)-3-Hydroxybutanoyl-CoA <=> Crotonoyl-CoA + H2O (R03026, EC 4.2.1.150, 4.2.1.17). Catalysed by enoyl-CoA hydratase: LI99_05205, LI99_11575, LI99_15615, LI99_23290, LI99_26100; short-chain-enoyl-CoA hydratase: LI99_20435; 3-hydroxyacyl-CoA dehydrogenase / enoyl-CoA hydratase / 3-hydroxybutyryl-CoA epimerase: LI99_28290.
(S)-2-Methylbutanoyl-CoA <=> 2-Methylbut-2-enoyl-CoA. (S)-2-Methylbutanoyl-CoA + Acceptor <=> 2-Methylbut-2-enoyl-CoA + Reduced acceptor (R03172, EC 1.3.8.5, 1.3.8.7). Catalysed by acyl-CoA dehydrogenase: LI99_00515, LI99_02630, LI99_03310, LI99_10320, LI99_10370, LI99_14320, LI99_16890, LI99_20215, LI99_23875, LI99_23905, LI99_23925, LI99_27145; short-chain 2-methylacyl-CoA dehydrogenase: LI99_23325.
Links (S)-2-Methylbutanoyl-CoA and CoA. (S)-2-Methylbutanoyl-CoA + Enzyme N6-(dihydrolipoyl)lysine <=> CoA + [Dihydrolipoyllysine-residue (2-methylpropanoyl)transferase] S-(2-methylbutanoyl)dihydrolipoyllysine (R03174, EC 2.3.1.168). Catalysed by 2-oxoisovalerate dehydrogenase E2 component (dihydrolipoyl transacylase): LI99_23295.
(S,S)-Butane-2,3-diol <=> (S)-Acetoin. (S,S)-Butane-2,3-diol + NAD+ <=> (S)-Acetoin + NADH + H+ (R03707, EC 1.1.1.76). Catalysed by meso-butanediol dehydrogenase / (S,S)-butanediol dehydrogenase / diacetyl reductase: LI99_15485, LI99_24830; meso-butanediol dehydrogenase / (S,S)-butanediol dehydrogenase / diacetyl reductase: LI99_21600.
5-Phosphoribosylamine <=> 5'-Phosphoribosylglycinamide. ATP + 5-Phosphoribosylamine + Glycine <=> ADP + Orthophosphate + 5'-Phosphoribosylglycinamide (R04144, EC 6.3.4.13). Catalysed by phosphoribosylamine---glycine ligase: LI99_28945.
5'-Phosphoribosylglycinamide <=> 5'-Phosphoribosyl-N-formylglycinamide. 10-Formyltetrahydrofolate + 5'-Phosphoribosylglycinamide <=> Tetrahydrofolate + 5'-Phosphoribosyl-N-formylglycinamide (R04325, EC 2.1.2.2). Catalysed by phosphoribosylglycinamide formyltransferase 1: LI99_27275.
5'-Phosphoribosyl-N-formylglycinamide <=> 2-(Formamido)-N1-(5'-phosphoribosyl)acetamidine. ATP + 5'-Phosphoribosyl-N-formylglycinamide + L-Glutamine + H2O <=> ADP + Orthophosphate + 2-(Formamido)-N1-(5'-phosphoribosyl)acetamidine + L-Glutamate (R04463, EC 6.3.5.3). Catalysed by phosphoribosylformylglycinamidine synthase subunit PurS: LI99_28845; phosphoribosylformylglycinamidine synthase subunit PurQ / glutaminase: LI99_28840; phosphoribosylformylglycinamidine synthase subunit PurL: LI99_28805.
2-(Formamido)-N1-(5'-phosphoribosyl)acetamidine <=> Aminoimidazole ribotide. ATP + 2-(Formamido)-N1-(5'-phosphoribosyl)acetamidine <=> ADP + Orthophosphate + Aminoimidazole ribotide (R04208, EC 6.3.3.1). Catalysed by phosphoribosylformylglycinamidine cyclo-ligase: LI99_28675.
Aminoimidazole ribotide <=> 5-Carboxyamino-1-(5-phospho-D-ribosyl)imidazole. ATP + Aminoimidazole ribotide + HCO3- <=> ADP + Orthophosphate + 5-Carboxyamino-1-(5-phospho-D-ribosyl)imidazole (R07404, EC 6.3.4.18). Catalysed by 5-(carboxyamino)imidazole ribonucleotide synthase: LI99_09070.
5-Carboxyamino-1-(5-phospho-D-ribosyl)imidazole <=> 1-(5-Phospho-D-ribosyl)-5-amino-4-imidazolecarboxylate (R07405, EC 5.4.99.18). Catalysed by 5-(carboxyamino)imidazole ribonucleotide mutase: LI99_09075.
1-(5-Phospho-D-ribosyl)-5-amino-4-imidazolecarboxylate <=> 1-(5'-Phosphoribosyl)-5-amino-4-(N-succinocarboxamide)-imidazole. ATP + 1-(5-Phospho-D-ribosyl)-5-amino-4-imidazolecarboxylate + L-Aspartate <=> ADP + Orthophosphate + 1-(5'-Phosphoribosyl)-5-amino-4-(N-succinocarboxamide)-imidazole (R04591, EC 6.3.2.6). Catalysed by phosphoribosylaminoimidazole-succinocarboxamide synthase: LI99_28890.
1-(5'-Phosphoribosyl)-5-amino-4-(N-succinocarboxamide)-imidazole <=> 1-(5'-Phosphoribosyl)-5-amino-4-imidazolecarboxamide. 1-(5'-Phosphoribosyl)-5-amino-4-(N-succinocarboxamide)-imidazole <=> Fumarate + 1-(5'-Phosphoribosyl)-5-amino-4-imidazolecarboxamide (R04559, EC 4.3.2.2). Catalysed by adenylosuccinate lyase: LI99_28920.
1-(5'-Phosphoribosyl)-5-amino-4-imidazolecarboxamide <=> 1-(5'-Phosphoribosyl)-5-formamido-4-imidazolecarboxamide. 10-Formyltetrahydrofolate + 1-(5'-Phosphoribosyl)-5-amino-4-imidazolecarboxamide <=> Tetrahydrofolate + 1-(5'-Phosphoribosyl)-5-formamido-4-imidazolecarboxamide (R04560, EC 2.1.2.3). Catalysed by phosphoribosylaminoimidazolecarboxamide formyltransferase / IMP cyclohydrolase: purH.
5'-Phosphoribosylglycinamide <=> 5'-Phosphoribosyl-N-formylglycinamide. Formate + ATP + 5'-Phosphoribosylglycinamide <=> ADP + Orthophosphate + 5'-Phosphoribosyl-N-formylglycinamide (R06974, EC 6.3.1.21). Catalysed by phosphoribosylglycinamide formyltransferase 2: LI99_03805, LI99_26085.
(2S,3S)-3-Hydroxy-2-methylbutanoyl-CoA <=> 2-Methylacetoacetyl-CoA. (2S,3S)-3-Hydroxy-2-methylbutanoyl-CoA + NAD+ <=> 2-Methylacetoacetyl-CoA + NADH + H+ (R04203, EC 1.1.1.35). Catalysed by 3-hydroxyacyl-CoA dehydrogenase / enoyl-CoA hydratase / 3-hydroxybutyryl-CoA epimerase: LI99_28290.
(2S,3S)-3-Hydroxy-2-methylbutanoyl-CoA <=> 2-Methylbut-2-enoyl-CoA. (2S,3S)-3-Hydroxy-2-methylbutanoyl-CoA <=> 2-Methylbut-2-enoyl-CoA + H2O (R04204, EC 4.2.1.17). Catalysed by enoyl-CoA hydratase: LI99_05205, LI99_11575, LI99_15615, LI99_23290, LI99_26100; 3-hydroxyacyl-CoA dehydrogenase / enoyl-CoA hydratase / 3-hydroxybutyryl-CoA epimerase: LI99_28290.
2-Octaprenyl-6-methoxy-1,4-benzoquinone <=> 2-Octaprenyl-3-methyl-6-methoxy-1,4-benzoquinone. 2-Octaprenyl-6-methoxy-1,4-benzoquinone + S-Adenosyl-L-methionine <=> 2-Octaprenyl-3-methyl-6-methoxy-1,4-benzoquinone + S-Adenosyl-L-homocysteine (R04990). Catalysed by demethylmenaquinone methyltransferase / 2-methoxy-6-polyprenyl-1,4-benzoquinol methylase: LI99_05545.
Ethanol <=> Acetaldehyde. Ethanol + 2 Ferricytochrome c <=> 2 Ferrocytochrome c + Acetaldehyde + 2 H+ (R05198, EC 1.1.2.8). Catalysed by alcohol dehydrogenase (cytochrome c): LI99_18520.
1,7-Dimethylxanthine <=> 5-Acetylamino-6-formylamino-3-methyluracil (R07940, EC 2.3.1.5). Catalysed by arylamine N-acetyltransferase: LI99_01535.
dTDP-6-deoxy-beta-L-talose <=> dTDP-L-rhamnose (R10279, EC 5.1.3.25). Catalysed by dTDP-L-rhamnose 4-epimerase: LI99_01935, LI99_04910.
meso-2,3-Butanediol <=> (S)-Acetoin. meso-2,3-Butanediol + NAD+ <=> (S)-Acetoin + NADH + H+ (R10504, EC 1.1.1.-). Catalysed by (R,R)-butanediol dehydrogenase / meso-butanediol dehydrogenase / diacetyl reductase: LI99_24835.
meso-2,3-Butanediol <=> (R)-Acetoin. meso-2,3-Butanediol + NAD+ <=> (R)-Acetoin + NADH + H+ (R10505, EC 1.1.1.-). Catalysed by meso-butanediol dehydrogenase / (S,S)-butanediol dehydrogenase / diacetyl reductase: LI99_15485, LI99_24830; meso-butanediol dehydrogenase / (S,S)-butanediol dehydrogenase / diacetyl reductase: LI99_21600.
Very-long-chain acyl-CoA <=> Very-long-chain alpha-carboxyacyl-CoA. ATP + Very-long-chain acyl-CoA + HCO3- <=> ADP + Orthophosphate + Very-long-chain alpha-carboxyacyl-CoA (R13256, EC 6.4.1.-). Catalysed by acetyl-CoA/propionyl-CoA/long-chain acyl-CoA carboxylase, biotin carboxylase, biotin carboxyl carrier protein: LI99_09010; long-chain acyl-CoA carboxylase carboxyl transferase subunit: LI99_31595; propionyl-CoA/long-chain acyl-CoA carboxylase carboxyl transferase subunit: LI99_09040; acyl-CoA carboxylase epsilon subunit: LI99_09035.
Bilirubin <=> Biliverdin. Bilirubin + Oxidised coenzyme F420-(gamma-Glu)n <=> Biliverdin + Reduced coenzyme F420-(gamma-Glu)n (R12481, EC 1.3.98.-). Catalysed by F420H(2)-dependent biliverdin reductase: LI99_19280.
Links Long-chain (3R)-3-hydroxyacyl-[acyl-carrier protein] and Long-chain trans-2-enoyl-[acyl-carrier protein]. Long-chain (3R)-3-hydroxyacyl-[acyl-carrier protein] <=> Long-chain trans-2-enoyl-[acyl-carrier protein] + H2O (R13260, EC 4.2.1.-). Catalysed by meromycolic acid (3R)-3-hydroxyacyl-[acyl-carrier protein] dehydratase HadA: LI99_06680; meromycolic acid (3R)-3-hydroxyacyl-[acyl-carrier protein] dehydratase HadB: LI99_06685; meromycolic acid (3R)-3-hydroxyacyl-[acyl-carrier protein] dehydratase HadAB: LI99_33375.
Links Very-long-chain (3R)-3-hydroxyacyl-[acyl-carrier protein] and Very-long-chain 3-oxoacyl-[acyl-carrier protein]. Very-long-chain (3R)-3-hydroxyacyl-[acyl-carrier protein] + NADP+ <=> Very-long-chain 3-oxoacyl-[acyl-carrier protein] + NADPH + H+ (R13263, EC 1.1.1.-). Catalysed by meromycolic acid 3-oxoacyl-[acyl-carrier protein] reductase: LI99_15670.
Links Very-long-chain (3R)-3-hydroxyacyl-[acyl-carrier protein] and Very-long-chain trans-2-enoyl-[acyl-carrier protein]. Very-long-chain (3R)-3-hydroxyacyl-[acyl-carrier protein] <=> Very-long-chain trans-2-enoyl-[acyl-carrier protein] + H2O (R13264, EC 4.2.1.-). Catalysed by meromycolic acid (3R)-3-hydroxyacyl-[acyl-carrier protein] dehydratase HadA: LI99_06680; meromycolic acid (3R)-3-hydroxyacyl-[acyl-carrier protein] dehydratase HadB: LI99_06685; meromycolic acid (3R)-3-hydroxyacyl-[acyl-carrier protein] dehydratase HadAB: LI99_33375.
Links Very-long-chain acyl-[acyl-carrier protein] and Very-long-chain trans-2-enoyl-[acyl-carrier protein]. Very-long-chain acyl-[acyl-carrier protein] + NAD+ <=> Very-long-chain trans-2-enoyl-[acyl-carrier protein] + NADH + H+ (R13265, EC 1.3.1.118). Catalysed by meromycolic acid enoyl-[acyl-carrier protein] reductase: LI99_15675.
Meromycolic acid <=> Meromycoloyl-[acp Pks13]. ATP + Meromycolic acid + Acyl-carrier protein <=> AMP + Diphosphate + Meromycoloyl-[acp Pks13] (R13274, EC 6.2.1.-). Catalysed by fatty acyl-AMP ligase FadD32: LI99_31605.
Trehalose mycolic-beta-ketoester <=> Trehalose monomycolate. Trehalose monomycolate + NADP+ <=> Trehalose mycolic-beta-ketoester + NADPH + H+ (R13276). Catalysed by mycolic acid reductase: LI99_23360.
Trehalose monomycolate <=> Trehalose dimycolate + alpha,alpha-Trehalose. 2 Trehalose monomycolate <=> alpha,alpha-Trehalose + Trehalose dimycolate (R13277, EC 2.3.1.122). Catalysed by diacylglycerol O-acyltransferase / trehalose O-mycolyltransferase / mycolyltransferase Ag85: LI99_10360, LI99_17820, LI99_31630, LI99_31635, LI99_32540.
Trehalose dimycolate <=> Mycolic acid. Trehalose dimycolate + H2O <=> Mycolic acid + Trehalose monomycolate (R13279). Catalysed by trehalose dimycolate hydrolase: LI99_07640; trehalose dimycolate hydrolase: LI99_10435.
UDP-glucose <=> D-Glucose 1-phosphate. UTP + D-Glucose 1-phosphate <=> Diphosphate + UDP-glucose (R00289, EC 2.7.7.9). Catalysed by UTP--glucose-1-phosphate uridylyltransferase: LI99_27045.
UDP-glucose <=> Amylose. UDP-glucose + Amylose <=> UDP + Amylose (R00292, EC 2.4.1.11). Catalysed by glycogen synthase: LI99_11675.
D-Fructose <=> D-Fructose 6-phosphate. ATP + D-Fructose <=> ADP + D-Fructose 6-phosphate (R00760, EC 2.7.1.4). Catalysed by fructokinase: LI99_27585.
Sucrose <=> D-Fructose. Sucrose + H2O <=> D-Fructose + D-Glucose (R00801, EC 3.2.1.20). Catalysed by alpha-glucosidase: LI99_23225.
UDP-glucose <=> alpha,alpha'-Trehalose 6-phosphate. UDP-glucose + alpha-D-Glucose 6-phosphate <=> UDP + alpha,alpha'-Trehalose 6-phosphate (R02737, EC 2.4.1.15). Catalysed by trehalose 6-phosphate synthase: LI99_29140.
alpha,alpha'-Trehalose 6-phosphate <=> alpha,alpha-Trehalose. alpha,alpha'-Trehalose 6-phosphate + H2O <=> alpha,alpha-Trehalose + Orthophosphate (R02778, EC 3.1.3.12). Catalysed by trehalose 6-phosphate phosphatase: LI99_29880.
(S)-3-Methyl-2-oxopentanoic acid + Enzyme N6-(lipoyl)lysine <=> [Dihydrolipoyllysine-residue (2-methylpropanoyl)transferase] S-(2-methylbutanoyl)dihydrolipoyllysine + CO2 (R04225, EC 1.2.4.4). Catalysed by 2-oxoisovalerate dehydrogenase E1 component subunit alpha: LI99_23305; 2-oxoisovalerate dehydrogenase E1 component subunit beta: LI99_23300; 2-oxoisovalerate dehydrogenase E1 component: LI99_12280.
Prephytoene diphosphate <=> all-trans-Phytoene + Diphosphate (R07270, EC 2.5.1.32). Catalysed by 15-cis-phytoene synthase: LI99_11665.
Enzyme N6-(dihydrolipoyl)lysine + NAD+ <=> Enzyme N6-(lipoyl)lysine + NADH + H+ (R07618, EC 1.8.1.4). Catalysed by dihydrolipoyl dehydrogenase: LI99_04490.
Long-chain acyl-[acyl-carrier protein] + NAD+ <=> Long-chain trans-2-enoyl-[acyl-carrier protein] + NADH + H+ (R13261, EC 1.3.1.118). Catalysed by meromycolic acid enoyl-[acyl-carrier protein] reductase: LI99_15675.

Other genes on the map:
LI99_00110: L-lysine 6-monooxygenase [K10531; EC 1.14.13.195, 1.14.13.196]
LI99_02200: hydrolase [K12251; EC 3.5.1.53]
LI99_31600: polyketide synthase [K12437]
LI99_10445: acyl-CoA:6-aminopenicillanic acid acyl-transferase [K19200]

Modules complete in this genome:
Valine/isoleucine biosynthesis, pyruvate => valine / 2-oxobutanoate => isoleucine (M00019)
Cysteine biosynthesis, serine => cysteine (M00021)
Shikimate pathway, phosphoenolpyruvate + erythrose-4P => chorismate (M00022)
C10-C20 isoprenoid biosynthesis, bacteria (M00364)
C10-C20 isoprenoid biosynthesis, archaea (M00365)
Histidine biosynthesis, PRPP => histidine (M00026)
Pantothenate biosynthesis, valine/L-aspartate => pantothenate (M00119)
Threonine biosynthesis, aspartate => homoserine => threonine (M00018)
C5 isoprenoid biosynthesis, non-mevalonate pathway (M00096)
Lycopene biosynthesis, geranylgeranyl-PP => lycopene (M00097)
Leucine biosynthesis, 2-oxoisovalerate => 2-oxoisocaproate (M00432)
Siroheme biosynthesis, glutamyl-tRNA => siroheme (M00846)
dTDP-L-Rha biosynthesis, Glc-1P => dTDP-L-Rha (M00793)
Ergothioneine biosynthesis, bacteria, histidine => ergothioneine (M01062)
Ornithine-ammonia cycle (M00978)

Related pathways:
Glycolysis / Gluconeogenesis; Citrate cycle (TCA cycle); Pentose phosphate pathway; Ascorbate and aldarate metabolism; Mycolic acid biosynthesis; Steroid biosynthesis; Ubiquinone and other terpenoid-quinone biosynthesis; Arginine biosynthesis; Purine metabolism; Caffeine metabolism; Alanine, aspartate and glutamate metabolism; Glycine, serine and threonine metabolism; Monobactam biosynthesis; Cysteine and methionine metabolism; Valine, leucine and isoleucine degradation; Valine, leucine and isoleucine biosynthesis; Lysine biosynthesis; Penicillin and cephalosporin biosynthesis; Carbapenem biosynthesis; Histidine metabolism; Tryptophan metabolism; Phenylalanine, tyrosine and tryptophan biosynthesis; Novobiocin biosynthesis; Phenazine biosynthesis; Cyanoamino acid metabolism; Starch and sucrose metabolism; Streptomycin biosynthesis; Polyketide sugar unit biosynthesis; Acarbose and validamycin biosynthesis; Glycerophospholipid metabolism; alpha-Linolenic acid metabolism; Glyoxylate and dicarboxylate metabolism; Butanoate metabolism; Riboflavin metabolism; Pantothenate and CoA biosynthesis; Porphyrin metabolism; Terpenoid backbone biosynthesis; Carotenoid biosynthesis; Biosynthesis of various plant secondary metabolites; Biosynthesis of siderophore group nonribosomal peptides; Biosynthesis of enediyne antibiotics
